Allomuricauda_algicola (AuReMe/HoloInteract): guanosine deoxyribonucleotides de novo biosynthesis II
Organism: Flagellimonas algicola
4 reactions and 4 genes.

1. ribonucleotide-diphosphate reductase subunit beta
   GDP + a reduced thioredoxin → dGDP + an oxidized thioredoxin + H2O  (cytosol)
   Genes: (FGG15_RS11885) or (FGG15_RS11880)

2. nucleoside-diphosphate kinase
   ATP + dGDP → ADP + dGTP  (cytosol)
   Genes: FGG15_RS06010

3. anaerobic ribonucleoside-triphosphate reductase
   formate + GTP + H+ → dGTP + CO2 + H2O  (cytosol)
   Genes: FGG15_RS00905

4. ribonucleotide-diphosphate reductase subunit beta
   GDP + a reduced NrdH glutaredoxin-like protein → dGDP + an oxidized NrdH glutaredoxin-like protein + H2O  (cytosol)
   Genes: (FGG15_RS11885) or (FGG15_RS11880)